One subsystem of Lactobacillus rhamnosus strain R709 (Tjmoutinho/Lactobacillus), a genome-scale metabolic model of Lacticaseibacillus rhamnosus: 3 reactions and 3 genes.
The model file names no subsystems; reactions are grouped by the subsystem or pathway that their identifiers have in BiGG, VMH, KEGG or MetaCyc, so a group may be only a fragment of its pathway.

- NAD + trans-3-Chloro-2-propene-1-ol <=> NADH + H+ + 3-Chloroallyl aldehyde in the cytosol. trans-3-Chloro-2-propene-1-ol:NAD+ oxidoreductase (EC 1.1.1.1), encoded by 47715_._276_._peg_._1272 or 47715_._276_._peg_._767.
- NAD + cis-3-Chloro-2-propene-1-ol <=> NADH + H+ + cis-3-Chloroallyl aldehyde in the cytosol. cis-3-Chloro-2-propene-1-ol:NAD+ oxidoreductase (EC 1.1.1.1), encoded by 47715_._276_._peg_._1272 or 47715_._276_._peg_._767.
- H2O + Dichloromethane <=> Formaldehyde + 2 H+ + 2 Cl- in the cytosol. dichloromethane chloride-lyase (adding H2O; chloride-hydrolysing; formaldehyde-forming) (EC 4.5.1.3), encoded by 47715_._276_._peg_._1222.

Subsystem: Chloroalkane and chloroalkene degradation